Benzoate degradation - Methanobrevibacter sp. AbM4
KEGG pathway meb00362
Organism: Methanobrevibacter sp. AbM4 (Prokaryotes > Archaea > Methanobacteriota > Methanobrevibacter)
Projected from a reference pathway through KEGG orthologs, so not all of it need apply to this organism.
Class: Metabolism > Xenobiotics biodegradation and metabolism

Reactions:
  2-Hydroxymuconate <=> gamma-Oxalocrotonate (R03966, EC 5.3.2.6). Catalysed by 4-oxalocrotonate tautomerase: dmpI (Abm4_0205).
  2-Carboxy-2,5-dihydro-5-oxofuran-2-acetate <=> 2-Oxo-2,3-dihydrofuran-5-acetate. 2-Carboxy-2,5-dihydro-5-oxofuran-2-acetate <=> 2-Oxo-2,3-dihydrofuran-5-acetate + CO2 (R03470, EC 4.1.1.44). Catalysed by 4-carboxymuconolactone decarboxylase: Abm4_1462.
  Acetoacetyl-CoA => Acetyl-CoA. 2 Acetyl-CoA <=> CoA + Acetoacetyl-CoA (R00238, EC 2.3.1.9). Catalysed by acetyl-CoA C-acetyltransferase: Abm4_0564.
